model_spneumoniaeR6 (BioSystemsUM/biomeneco): Pantothenate and CoA biosynthesis
Organism: an organism or community that the file does not name
8 reactions and 7 genes.

reaction | equation | compartment | EC | gene rule | PMID
R03018_C3_in: ATP+Pantothenate=>ADP+D-4'-Phosphopantothenate | ATP + Pantothenate -> D-4'-Phosphopantothenate + ADP | inlasmic | 2.7.1.33 | coaA | -
R04230_C3_in: ATP+D-4'-Phosphopantothenate+L-Cysteine=>AMP+Diphosphate+(R)-4'-Phosphopantothenoyl-L-cysteine | ATP + D-4'-Phosphopantothenate + L-Cysteine -> AMP + (R)-4'-Phosphopantothenoyl-L-cysteine + Diphosphate | inlasmic | 6.3.2.5 | dfp-C-terminus | -
R03269_C3_in: (R)-4'-Phosphopantothenoyl-L-cysteine=>Pantetheine4'-phosphate+CO2 | (R)-4'-Phosphopantothenoyl-L-cysteine -> Pantetheine 4'-phosphate + CO2 | inlasmic | 4.1.1.36 | dfp-C-terminus and dfp-N-terminus | -
R03035_C3_in: ATP+Pantetheine4'-phosphate<=>Diphosphate+Dephospho-CoA | Pantetheine 4'-phosphate + ATP <-> Dephospho-CoA + Diphosphate | inlasmic | 2.7.7.3 | coaD | -
R00130_C3_in: ATP+Dephospho-CoA=>ADP+CoA | Dephospho-CoA + ATP -> CoA + ADP | inlasmic | 2.7.1.24 | coaE | -
R04231_C3_in: CTP+D-4'-Phosphopantothenate+L-Cysteine=>CMP+Diphosphate+(R)-4'-Phosphopantothenoyl-L-cysteine | D-4'-Phosphopantothenate + CTP + L-Cysteine -> CMP + (R)-4'-Phosphopantothenoyl-L-cysteine + Diphosphate | inlasmic | 6.3.2.5 | dfp-C-terminus | -
R01214_C3_in: 3-Methyl-2-oxobutanoicacid+L-Glutamate=>L-Valine+2-Oxoglutarate | 3-Methyl-2-oxobutanoic acid + L-Glutamate -> L-Valine + 2-Oxoglutarate | inlasmic | 2.6.1.42, 2.6.1.6 | ilvE | -
R01625_C3_in: Apo-[acyl-carrier-protein]+CoA=>Adenosine3,5-bisphosphate+Acyl-carrierprotein | CoA + Apo-[acyl-carrier-protein] -> Acyl-carrier protein + Adenosine 3',5'-bisphosphate | inlasmic | 2.7.8.7 | acpS | -

Genes: coaA, coaE, coaD, dfp-C-terminus, dfp-N-terminus, ilvE, acpS